Metabolic pathways - Streptomyces rubrolavendulae (part 5 of 8)
KEGG pathway srn01100
Organism: Streptomyces rubrolavendulae (Prokaryotes > Bacteria > Actinomycetota > Streptomyces)
Derived from the reference map by orthology, which does not show that the pathway is active here.

Guanine ribonucleotide degradation, GMP => Urate (module M00959, partly present):
2) Guanosine <=> Guanine. Guanosine + Orthophosphate <=> Guanine + alpha-D-Ribose 1-phosphate (R02147, EC 2.4.2.1). Catalysed by purine-nucleoside phosphorylase: punA; purine-nucleoside/S-methyl-5'-thioadenosine phosphorylase / adenosine deaminase: yfiH.
3) Guanine <=> Xanthine. Reaction R01676. No gene is listed for this step.
4) Xanthine <=> Urate. Reaction R02103 (xdhA, hcrB, cutS), as in step 7 of module M00958.

Thiamine salvage pathway, HMP/HET => TMP (module M00899, partly present):
1) 5-(2-Hydroxyethyl)-4-methylthiazole <=> 4-Methyl-5-(2-phosphooxyethyl)thiazole. Reaction R04448. No gene is listed for this step.
2) New starting compound: 4-Amino-5-hydroxymethyl-2-methylpyrimidine <=> 4-Amino-2-methyl-5-(phosphooxymethyl)pyrimidine. ATP + 4-Amino-5-hydroxymethyl-2-methylpyrimidine <=> ADP + 4-Amino-2-methyl-5-(phosphooxymethyl)pyrimidine (R03471, EC 2.7.1.49). Catalysed by hydroxymethylpyrimidine/phosphomethylpyrimidine kinase: thiD.
3) 4-Amino-2-methyl-5-(phosphooxymethyl)pyrimidine <=> 4-Amino-5-hydroxymethyl-2-methylpyrimidine diphosphate. Reaction R04509 (thiD), as in step 7 of module M00895.
4) 4-Amino-5-hydroxymethyl-2-methylpyrimidine diphosphate + 4-Methyl-5-(2-phosphooxyethyl)thiazole <=> Thiamin monophosphate. 4-Amino-5-hydroxymethyl-2-methylpyrimidine diphosphate + 4-Methyl-5-(2-phosphooxyethyl)thiazole <=> Diphosphate + Thiamin monophosphate (R03223, EC 2.5.1.3). Catalysed by thiamine-phosphate pyrophosphorylase: thiE.

GDP-DDmanHep biosynthesis, sedoheptulose-7P => GDP-DDmanHep (module M01028, partly present):
1) Sedoheptulose 7-phosphate <=> D-glycero-alpha-D-manno-Heptose 7-phosphate (R09769, EC 5.3.1.28). Catalysed by D-sedoheptulose 7-phosphate isomerase: gmhA1_1, gmhA1_2.
2) D-glycero-alpha-D-manno-Heptose 7-phosphate <=> D-glycero-alpha-D-manno-Heptose 1,7-bisphosphate. D-glycero-alpha-D-manno-Heptose 7-phosphate + ATP <=> D-glycero-alpha-D-manno-Heptose 1,7-bisphosphate + ADP (R09770, EC 2.7.1.168). Catalysed by D-glycero-alpha-D-manno-heptose-7-phosphate kinase: hddA (A4G23_00465).
3) D-glycero-alpha-D-manno-Heptose 1,7-bisphosphate <=> D-glycero-alpha-D-manno-Heptose 1-phosphate. D-glycero-alpha-D-manno-Heptose 1,7-bisphosphate + H2O <=> D-glycero-alpha-D-manno-Heptose 1-phosphate + Orthophosphate (R09771, EC 3.1.3.83). Catalysed by D-glycero-D-manno-heptose 1,7-bisphosphate phosphatase: gmhB_1, gmhB_2.
4) D-glycero-alpha-D-manno-Heptose 1-phosphate <=> GDP-D-glycero-alpha-D-manno-heptose. Reaction R09772. No gene is listed for this step.

dTDP-L-Rha biosynthesis, Glc-1P => dTDP-L-Rha (module M00793, partly present):
1) D-Glucose 1-phosphate <=> dTDP-glucose. dTTP + D-Glucose 1-phosphate <=> Diphosphate + dTDP-glucose (R02328, EC 2.7.7.24). Catalysed by glucose-1-phosphate thymidylyltransferase: rmlA (A4G23_00477), rmlA1 (A4G23_02286).
2) dTDP-glucose <=> dTDP-4-oxo-6-deoxy-D-glucose. dTDP-glucose <=> dTDP-4-oxo-6-deoxy-D-glucose + H2O (R06513, EC 4.2.1.46). Catalysed by dTDP-glucose 4,6-dehydratase: rfbB (A4G23_00214), strE_1 (A4G23_00471), strE_2 (A4G23_02285).
3) dTDP-4-oxo-6-deoxy-D-glucose <=> dTDP-4-dehydro-beta-L-rhamnose. Reaction R06514. No gene is listed for this step.
4) dTDP-4-dehydro-beta-L-rhamnose <=> dTDP-L-rhamnose. Reaction R02777. No gene is listed for this step.

Zeaxanthin biosynthesis, lycopene => beta-carotene => zeaxanthin (module M01045, partly present):
1) Lycopene <=> gamma-Carotene (R05341, EC 5.5.1.19). Catalysed by lycopene beta-cyclase: A4G23_05079.
2) gamma-Carotene <=> beta-Carotene (R03824, EC 5.5.1.19). Catalysed by lycopene beta-cyclase: A4G23_05079.
3) beta-Carotene => beta-Cryptoxanthin. Reaction R07558. No gene is listed for this step.
4) beta-Cryptoxanthin => Zeaxanthin. Reaction R07559. No gene is listed for this step.

Further reactions:
* Acetoacetyl-[acp] <=> (3R)-3-Hydroxybutanoyl-[acyl-carrier protein]. (3R)-3-Hydroxybutanoyl-[acyl-carrier protein] + NADP+ <=> Acetoacetyl-[acp] + NADPH + H+ (R04533, EC 1.1.1.100). Catalysed by 3-oxoacyl-[acyl-carrier protein] reductase: novJ (A4G23_00609), fabG1 (A4G23_01044), fabG_3 (A4G23_01067), gdhIV_2 (A4G23_02313), budC_2 (A4G23_03592).
* Butyryl-[acp] + Malonyl-[acyl-carrier protein] <=> 3-Oxohexanoyl-[acp]. Butyryl-[acp] + Malonyl-[acyl-carrier protein] <=> 3-Oxohexanoyl-[acp] + CO2 + Acyl-carrier protein (R04952, EC 2.3.1.179). Catalysed by 3-oxoacyl-[acyl-carrier-protein] synthase II: fabF_1, fabF_2.
* 3-Oxohexanoyl-[acp] <=> (3R)-3-Hydroxyhexanoyl-[acyl-carrier protein]. (3R)-3-Hydroxyhexanoyl-[acyl-carrier protein] + NADP+ <=> 3-Oxohexanoyl-[acp] + NADPH + H+ (R04953, EC 1.1.1.100). Catalysed by 3-oxoacyl-[acyl-carrier protein] reductase: novJ, fabG1, fabG_3, gdhIV_2, budC_2.
* Hexanoyl-[acp] + Malonyl-[acyl-carrier protein] <=> 3-Oxooctanoyl-[acp]. Hexanoyl-[acp] + Malonyl-[acyl-carrier protein] <=> 3-Oxooctanoyl-[acp] + CO2 + Acyl-carrier protein (R04957, EC 2.3.1.179). Catalysed by 3-oxoacyl-[acyl-carrier-protein] synthase II: fabF_1, fabF_2.
* 3-Oxooctanoyl-[acp] <=> (3R)-3-Hydroxyoctanoyl-[acyl-carrier protein]. (3R)-3-Hydroxyoctanoyl-[acyl-carrier protein] + NADP+ <=> 3-Oxooctanoyl-[acp] + NADPH + H+ (R04536, EC 1.1.1.100). Catalysed by 3-oxoacyl-[acyl-carrier protein] reductase: novJ, fabG1, fabG_3, gdhIV_2, budC_2.
* Octanoyl-[acp] + Malonyl-[acyl-carrier protein] <=> 3-Oxodecanoyl-[acp]. Octanoyl-[acp] + Malonyl-[acyl-carrier protein] <=> 3-Oxodecanoyl-[acp] + CO2 + Acyl-carrier protein (R04960, EC 2.3.1.179). Catalysed by 3-oxoacyl-[acyl-carrier-protein] synthase II: fabF_1, fabF_2.
* 3-Oxodecanoyl-[acp] <=> (3R)-3-Hydroxydecanoyl-[acyl-carrier protein]. (3R)-3-Hydroxydecanoyl-[acyl-carrier protein] + NADP+ <=> 3-Oxodecanoyl-[acp] + NADPH (R04534, EC 1.1.1.100). Catalysed by 3-oxoacyl-[acyl-carrier protein] reductase: novJ, fabG1, fabG_3, gdhIV_2, budC_2.
* Decanoyl-[acp] + Malonyl-[acyl-carrier protein] <=> 3-Oxododecanoyl-[acp]. Decanoyl-[acp] + Malonyl-[acyl-carrier protein] <=> 3-Oxododecanoyl-[acp] + CO2 + Acyl-carrier protein (R04963, EC 2.3.1.179). Catalysed by 3-oxoacyl-[acyl-carrier-protein] synthase II: fabF_1, fabF_2.
* 3-Oxododecanoyl-[acp] <=> (3R)-3-Hydroxydodecanoyl-[acyl-carrier protein]. (3R)-3-Hydroxydodecanoyl-[acyl-carrier protein] + NADP+ <=> 3-Oxododecanoyl-[acp] + NADPH + H+ (R04964, EC 1.1.1.100). Catalysed by 3-oxoacyl-[acyl-carrier protein] reductase: novJ, fabG1, fabG_3, gdhIV_2, budC_2.
* Dodecanoyl-[acyl-carrier protein] + Malonyl-[acyl-carrier protein] <=> 3-Oxotetradecanoyl-[acp]. Dodecanoyl-[acyl-carrier protein] + Malonyl-[acyl-carrier protein] <=> 3-Oxotetradecanoyl-[acp] + CO2 + Acyl-carrier protein (R04726, EC 2.3.1.179). Catalysed by 3-oxoacyl-[acyl-carrier-protein] synthase II: fabF_1, fabF_2.
* 3-Oxotetradecanoyl-[acp] <=> (3R)-3-Hydroxytetradecanoyl-[acyl-carrier protein]. (3R)-3-Hydroxytetradecanoyl-[acyl-carrier protein] + NADP+ <=> 3-Oxotetradecanoyl-[acp] + NADPH + H+ (R04566, EC 1.1.1.100). Catalysed by 3-oxoacyl-[acyl-carrier protein] reductase: novJ, fabG1, fabG_3, gdhIV_2, budC_2.
* Tetradecanoyl-[acp] + Malonyl-[acyl-carrier protein] <=> 3-Oxohexadecanoyl-[acp]. Tetradecanoyl-[acp] + Malonyl-[acyl-carrier protein] <=> 3-Oxohexadecanoyl-[acp] + CO2 + Acyl-carrier protein (R04968, EC 2.3.1.179). Catalysed by 3-oxoacyl-[acyl-carrier-protein] synthase II: fabF_1, fabF_2.
* 3-Oxohexadecanoyl-[acp] <=> (3R)-3-Hydroxypalmitoyl-[acyl-carrier protein]. (3R)-3-Hydroxypalmitoyl-[acyl-carrier protein] + NADP+ <=> 3-Oxohexadecanoyl-[acp] + NADPH + H+ (R04543, EC 1.1.1.100). Catalysed by 3-oxoacyl-[acyl-carrier protein] reductase: novJ, fabG1, fabG_3, gdhIV_2, budC_2.
* (25R)-3alpha,7alpha,12alpha-Trihydroxy-5beta-cholestan-26-oyl-CoA <=> (25S)-3alpha,7alpha,12alpha-Trihydroxy-5beta-cholestan-26-oyl-CoA (R08734, EC 5.1.99.4). Catalysed by alpha-methylacyl-CoA racemase: fldA_2 (A4G23_05007).
* (25R)-3alpha,7alpha-Dihydroxy-5beta-cholestanoyl-CoA <=> (25S)-3alpha,7alpha-Dihydroxy-5beta-cholestanoyl-CoA (R08739, EC 5.1.99.4). Catalysed by alpha-methylacyl-CoA racemase: fldA_2.
* 3-Oxopropanoate <=> 3-Hydroxypropanoate. 3-Hydroxypropanoate + NADP+ <=> 3-Oxopropanoate + NADPH + H+ (R09289, EC 1.1.1.-). Catalysed by 3-hydroxypropanoate dehydrogenase: rutE (A4G23_03706).
* 3-Hydroxypropionyl-CoA <=> Propenoyl-CoA. 3-Hydroxypropionyl-CoA <=> Propenoyl-CoA + H2O (R03045, EC 4.2.1.17). Catalysed by enoyl-CoA hydratase: echA8; 3-hydroxyacyl-CoA dehydrogenase / enoyl-CoA hydratase / 3-hydroxybutyryl-CoA epimerase: fadJ_2.
* 7,9,12-Octaketide intermediate 3 <=> Octaketide bicyclic intermediate. 7,9,12-Octaketide intermediate 3 <=> Octaketide bicyclic intermediate + H2O (R09305, EC 4.-.-.-). Catalysed by cyclase: cphA (A4G23_00927).
* Long-chain trans-2-enoyl-[acyl-carrier protein] => Long-chain acyl-[acyl-carrier protein]. Long-chain acyl-[acyl-carrier protein] + NAD+ <=> Long-chain trans-2-enoyl-[acyl-carrier protein] + NADH + H+ (R13261, EC 1.3.1.118). Catalysed by meromycolic acid enoyl-[acyl-carrier protein] reductase: inhA (A4G23_01043).
* Very-long-chain trans-2-enoyl-[acyl-carrier protein] => Very-long-chain acyl-[acyl-carrier protein]. Very-long-chain acyl-[acyl-carrier protein] + NAD+ <=> Very-long-chain trans-2-enoyl-[acyl-carrier protein] + NADH + H+ (R13265, EC 1.3.1.118). Catalysed by meromycolic acid enoyl-[acyl-carrier protein] reductase: inhA.
* Ultra-long-chain mono-unsaturated trans-2-enoyl-[acyl-carrier protein] <=> Ultra-long-chain mono-unsaturated acyl-[acyl-carrier protein]. Ultra-long-chain mono-unsaturated acyl-[acyl-carrier protein] + NAD+ <=> Ultra-long-chain mono-unsaturated trans-2-enoyl-[acyl-carrier protein] + NADH + H+ (R13269, EC 1.3.1.118). Catalysed by meromycolic acid enoyl-[acyl-carrier protein] reductase: inhA.
* Ultra-long-chain di-unsaturated trans-2-enoyl-[acyl-carrier protein] <=> Ultra-long-chain di-unsaturated acyl-[acyl-carrier protein]. Ultra-long-chain di-unsaturated acyl-[acyl-carrier protein] + NAD+ <=> Ultra-long-chain di-unsaturated trans-2-enoyl-[acyl-carrier protein] + NADH + H+ (R13273, EC 1.3.1.118). Catalysed by meromycolic acid enoyl-[acyl-carrier protein] reductase: inhA.
* 2-Hydroxymuconate <=> gamma-Oxalocrotonate (R03966, EC 5.3.2.6). Catalysed by 4-oxalocrotonate tautomerase: pptA (A4G23_04734).
* 4-Hydroxy-2-oxopentanoate <=> Pyruvate + Acetaldehyde. Acetaldehyde + Pyruvate <=> 4-Hydroxy-2-oxopentanoate (R00750, EC 4.1.3.39). Catalysed by 4-hydroxy 2-oxovalerate aldolase: A4G23_03538.
* 2-Hydroxy-5-methyl-cis,cis-muconate <=> 2-Oxo-5-methyl-cis-muconate (R05389, EC 5.3.2.6). Catalysed by 4-oxalocrotonate tautomerase: pptA.
* 3-Oxo-OPC8-CoA <=> OPC6-CoA. OPC6-CoA + Acetyl-CoA <=> CoA + 3-Oxo-OPC8-CoA (R07891, EC 2.3.1.16). Catalysed by acetyl-CoA acyltransferase: paaJ.
* 3-Oxo-OPC6-CoA <=> OPC4-CoA. OPC4-CoA + Acetyl-CoA <=> CoA + 3-Oxo-OPC6-CoA (R07895, EC 2.3.1.16). Catalysed by acetyl-CoA acyltransferase: paaJ.
* 3-Oxo-OPC4-CoA <=> (+)-7-Isojasmonic acid CoA. (+)-7-Isojasmonic acid CoA + Acetyl-CoA <=> CoA + 3-Oxo-OPC4-CoA (R07899, EC 2.3.1.16). Catalysed by acetyl-CoA acyltransferase: paaJ.
* (2S)-Ethylmalonyl-CoA <=> (2R)-Ethylmalonyl-CoA (R09979, EC 5.1.99.1). Catalysed by methylmalonyl-CoA/ethylmalonyl-CoA epimerase: A4G23_03986.
* (2R)-Ethylmalonyl-CoA <=> (2S)-Methylsuccinyl-CoA (R09292, EC 5.4.99.63). Catalysed by ethylmalonyl-CoA mutase: scpA_5 (A4G23_04916).
* 2-Oxoglutarate <=> L-Glutamate. L-Glutamate + NADP+ + H2O <=> 2-Oxoglutarate + Ammonia + NADPH + H+ (R00248, EC 1.4.1.13, 1.4.1.4). Catalysed by glutamate dehydrogenase (NADP+): gdhA (A4G23_05429); glutamate synthase (NADPH) large chain: gltB_2 (A4G23_01215); glutamate synthase (NADPH) small chain: gltB_1 (A4G23_01214).
* L-Glutamate <=> L-threo-3-Methylaspartate. L-threo-3-Methylaspartate <=> L-Glutamate (R00262, EC 5.4.99.1). Catalysed by methylaspartate mutase sigma subunit: A4G23_02371; methylaspartate mutase epsilon subunit: mutE (A4G23_02370).
* D-Erythrose 4-phosphate + Glycerone phosphate <=> Sedoheptulose 1,7-bisphosphate. Sedoheptulose 1,7-bisphosphate <=> Glycerone phosphate + D-Erythrose 4-phosphate (R01829, EC 4.1.2.13). Catalysed by fructose-bisphosphate aldolase, class II: fbaA, fba.
* S-Adenosylmethioninamine <=> 5'-Methylthioadenosine. S-Adenosylmethioninamine + Putrescine <=> 5'-Methylthioadenosine + Spermidine (R01920, EC 2.5.1.16). Catalysed by spermidine synthase: speE_1 (A4G23_00164), speE_2 (A4G23_02946).
* 5'-Methylthioadenosine <=> 5-Methylthio-D-ribose. 5'-Methylthioadenosine + H2O <=> Adenine + 5-Methylthio-D-ribose (R01401, EC 3.2.2.9). Catalysed by adenosylhomocysteine nucleosidase: mtnN (A4G23_03646).
* 5'-Methylthioadenosine <=> S-Methyl-5-thio-D-ribose 1-phosphate. 5'-Methylthioadenosine + Orthophosphate <=> Adenine + S-Methyl-5-thio-D-ribose 1-phosphate (R01402, EC 2.4.2.28). Catalysed by 5'-methylthioadenosine phosphorylase: mtnP (A4G23_02228); purine-nucleoside/S-methyl-5'-thioadenosine phosphorylase / adenosine deaminase: yfiH.
* S-Methyl-5-thio-D-ribose 1-phosphate <=> S-Methyl-5-thio-D-ribulose 1-phosphate (R04420, EC 5.3.1.23). Catalysed by methylthioribose-1-phosphate isomerase: mtnA (A4G23_02014).
* trans-Anhydromevalonate 5-phosphate <=> Isopentenyl phosphate. trans-Anhydromevalonate 5-phosphate <=> Isopentenyl phosphate + CO2 (R12895, EC 4.1.1.126). Catalysed by flavin prenyltransferase: A4G23_03226.
* Chorismate <=> 2-Amino-2-deoxyisochorismate. 2-Amino-2-deoxyisochorismate + L-Glutamate <=> Chorismate + L-Glutamine (R08956, EC 2.6.1.86). Catalysed by 2-amino-4-deoxychorismate synthase: trpG (A4G23_01307), trpE_2 (A4G23_05416).
* 2-Amino-2-deoxyisochorismate <=> (5S,6S)-6-Amino-5-hydroxycyclohexa-1,3-diene-1-carboxylate. 2-Amino-2-deoxyisochorismate + H2O <=> (5S,6S)-6-Amino-5-hydroxycyclohexa-1,3-diene-1-carboxylate + Pyruvate (R11463, EC 3.3.2.15). Catalysed by trans-2,3-dihydro-3-hydroxyanthranilic acid synthase: phzD (A4G23_05417).
* Dolichyl phosphate D-mannose + [Protein]-L-serine <=> (Man)1 (Ser/Thr)1. Dolichyl phosphate D-mannose + [Protein]-L-serine <=> Dolichyl phosphate + G13027 (R07620, EC 2.4.1.109). Catalysed by dolichyl-phosphate-mannose-protein mannosyltransferase: pmt (A4G23_02180).
* CTP + D-Ribitol 5-phosphate <=> CDP-ribitol. CTP + D-Ribitol 5-phosphate <=> Diphosphate + CDP-ribitol (R02921, EC 2.7.7.40). Catalysed by ribitol-5-phosphate 2-dehydrogenase (NADP+) / D-ribitol-5-phosphate cytidylyltransferase: ispD2 (A4G23_01658).
* D-Glycerate <=> 2-Phospho-D-glycerate. D-Glycerate + ATP <=> 2-Phospho-D-glycerate + ADP (R08572, EC 2.7.1.165). Catalysed by glycerate 2-kinase: garK (A4G23_04909).
* 2-Phosphoglycolate <=> Glycolate. 2-Phosphoglycolate + H2O <=> Glycolate + Orthophosphate (R01334, EC 3.1.3.18). Catalysed by phosphoglycolate phosphatase: gph_2 (A4G23_02271), gph_3 (A4G23_02410).
* Glycolate + Oxygen <=> Glyoxylate + Hydrogen peroxide (R00475, EC 1.1.3.15). Catalysed by glycolate dehydrogenase FAD-linked subunit: A4G23_01945.
* Malonyl-[acp] methyl ester <=> 3-Ketoglutaryl-[acp] methyl ester. Malonyl-[acp] methyl ester + Malonyl-[acyl-carrier protein] <=> 3-Ketoglutaryl-[acp] methyl ester + CO2 + Acyl-carrier protein (R10115, EC 2.3.1.179). Catalysed by 3-oxoacyl-[acyl-carrier-protein] synthase II: fabF_1, fabF_2.
* 3-Ketoglutaryl-[acp] methyl ester <=> 3-Hydroxyglutaryl-[acp] methyl ester. 3-Ketoglutaryl-[acp] methyl ester + NADPH + H+ <=> 3-Hydroxyglutaryl-[acp] methyl ester + NADP+ (R10116, EC 1.1.1.100). Catalysed by 3-oxoacyl-[acyl-carrier protein] reductase: novJ, fabG1, fabG_3, gdhIV_2, budC_2.
* Glutaryl-[acp] methyl ester <=> 3-Ketopimeloyl-[acp] methyl ester. Glutaryl-[acp] methyl ester + Malonyl-[acyl-carrier protein] <=> 3-Ketopimeloyl-[acp] methyl ester + CO2 + Acyl-carrier protein (R10119, EC 2.3.1.179). Catalysed by 3-oxoacyl-[acyl-carrier-protein] synthase II: fabF_1, fabF_2.
* 3-Ketopimeloyl-[acp] methyl ester <=> 3-Hydroxypimeloyl-[acp] methyl ester. 3-Ketopimeloyl-[acp] methyl ester + NADPH + H+ <=> 3-Hydroxypimeloyl-[acp] methyl ester + NADP+ (R10120, EC 1.1.1.100). Catalysed by 3-oxoacyl-[acyl-carrier protein] reductase: novJ, fabG1, fabG_3, gdhIV_2, budC_2.
* dTDP-4-amino-4,6-dideoxy-D-glucose + NDP-1-epi-valienol 7-phosphate <=> dTDP-acarviose-7-phosphate. NDP-1-epi-valienol 7-phosphate + dTDP-4-amino-4,6-dideoxy-D-glucose <=> dTDP-acarviose-7-phosphate (R11247, EC 2.4.-.-). Catalysed by glycosyltransferase AcbS: glgA_2 (A4G23_00483).
* D-Ribulose 1-phosphate <=> Glycerone phosphate. D-Ribulose 1-phosphate <=> Glycerone phosphate + Glycolaldehyde (R12696, EC 4.1.2.17). Catalysed by L-fuculose-phosphate aldolase: fucA (A4G23_01074), novR (A4G23_05347).
* Demethylmenaquinol <=> Menaquinol. Demethylmenaquinol + S-Adenosyl-L-methionine <=> Menaquinol + S-Adenosyl-L-homocysteine (R09736, EC 2.1.1.163). Catalysed by demethylmenaquinone methyltransferase / 2-methoxy-6-polyprenyl-1,4-benzoquinol methylase: ubiE_2 (A4G23_03248).
* 4-Hydroxybenzoate + all-trans-Polyprenyl diphosphate <=> 4-Hydroxy-3-polyprenylbenzoate. all-trans-Polyprenyl diphosphate + 4-Hydroxybenzoate <=> 4-Hydroxy-3-polyprenylbenzoate + Diphosphate (R05000, EC 2.5.1.39). Catalysed by 4-hydroxybenzoate polyprenyltransferase: ubiA (A4G23_03224).
* 4-Hydroxy-3-polyprenylbenzoate <=> 2-Polyprenylphenol. 2-Polyprenylphenol + CO2 <=> 4-Hydroxy-3-polyprenylbenzoate (R04985, EC 4.1.1.98). Catalysed by 4-hydroxy-3-polyprenylbenzoate decarboxylase: ubiD (A4G23_03222); flavin prenyltransferase: A4G23_03226.
* 2-Methoxy-6-all-trans-polyprenyl-1,4-benzoquinol <=> 5-Methoxy-2-methyl-3-(all-trans-polyprenyl)benzene-1,4-diol. S-Adenosyl-L-methionine + 2-Methoxy-6-all-trans-polyprenyl-1,4-benzoquinol <=> S-Adenosyl-L-homocysteine + 5-Methoxy-2-methyl-3-(all-trans-polyprenyl)benzene-1,4-diol (R09737, EC 2.1.1.201). Catalysed by demethylmenaquinone methyltransferase / 2-methoxy-6-polyprenyl-1,4-benzoquinol methylase: ubiE_2.
* UDP-glucose <=> UDP-glucuronate. UDP-glucose + H2O + 2 NAD+ <=> UDP-glucuronate + 2 NADH + 2 H+ (R00286, EC 1.1.1.22). Catalysed by UDPglucose 6-dehydrogenase: ywqF (A4G23_02059).
* D-Xylulose <=> D-Xylulose 5-phosphate. ATP + D-Xylulose <=> ADP + D-Xylulose 5-phosphate (R01639, EC 2.7.1.17). Catalysed by xylulokinase: xylB_1 (A4G23_00914), xylB_2 (A4G23_01563).
* trans-Cinnamate <=> cis-3-(3-Carboxyethenyl)-3,5-cyclohexadiene-1,2-diol. trans-Cinnamate + Oxygen + NADH + H+ <=> cis-3-(3-Carboxyethenyl)-3,5-cyclohexadiene-1,2-diol + NAD+ (R06783, EC 1.14.12.19). Catalysed by 3-phenylpropionate/trans-cinnamate dioxygenase ferredoxin reductase component: thcD (A4G23_01296), andAa (A4G23_01569); 3-phenylpropionate/trans-cinnamate dioxygenase ferredoxin component: bnzC (A4G23_01135).
* trans-3-Hydroxycinnamate <=> trans-2,3-Dihydroxycinnamate. trans-3-Hydroxycinnamate + Oxygen + NADH + H+ <=> trans-2,3-Dihydroxycinnamate + H2O + NAD+ (R06787, EC 1.14.13.127). Catalysed by 3-(3-hydroxy-phenyl)propionate hydroxylase: mhpA (A4G23_04290).
* (Z)-But-2-ene-1,2,3-tricarboxylate <=> (2S,3R)-3-Hydroxybutane-1,2,3-tricarboxylate. (2S,3R)-3-Hydroxybutane-1,2,3-tricarboxylate <=> (Z)-But-2-ene-1,2,3-tricarboxylate + H2O (R04425, EC 4.2.1.99). Catalysed by aconitate hydratase A / 2-methylisocitrate dehydratase: acnA.
* Oxaloacetate <=> L-Aspartate. L-Aspartate + 2-Oxoglutarate <=> Oxaloacetate + L-Glutamate (R00355, EC 2.6.1.1). Catalysed by aspartate aminotransferase: A4G23_03312; aspartate aminotransferase: tyrB.
* Pyruvate <=> L-Alanine. L-Alanine + 2-Oxoglutarate <=> Pyruvate + L-Glutamate (R00258, EC 2.6.1.2). Catalysed by alanine-synthesizing transaminase: alaA_1 (A4G23_01179), alaA_2 (A4G23_03655).
* Anthraniloyl-CoA <=> 2-Methylquinolin-4-ol. Anthraniloyl-CoA + 2 Malonyl-CoA <=> 2-Methylquinolin-4-ol + 3 CO2 + 3 CoA (R12049, EC 2.3.1.-). Catalysed by acyl carrier protein: acpM (A4G23_00473), acpP (A4G23_01532), A4G23_05501.
* Indoleglycerol phosphate <=> Indole. Indoleglycerol phosphate <=> Indole + D-Glyceraldehyde 3-phosphate (R02340, EC 4.2.1.20). Catalysed by tryptophan synthase alpha chain: trpA; tryptophan synthase beta chain: trpB.
* Acetate <=> Acetyl-CoA. ATP + Acetate + CoA <=> AMP + Diphosphate + Acetyl-CoA (R00235, EC 6.2.1.1). Catalysed by acetyl-CoA synthetase: acsA_2 (A4G23_03024), acsA_3 (A4G23_04825).
* 5,10-Methylenetetrahydrofolate <=> 5-Methyltetrahydrofolate. 5-Methyltetrahydrofolate + NAD+ <=> 5,10-Methylenetetrahydrofolate + NADH + H+ (R07168, EC 1.5.1.54). Catalysed by methylenetetrahydrofolate reductase (NADH): metF (A4G23_01293).
* 2-Oxo-3-hydroxy-4-phosphobutanoate <=> O-Phospho-4-hydroxy-L-threonine. O-Phospho-4-hydroxy-L-threonine + 2-Oxoglutarate <=> 2-Oxo-3-hydroxy-4-phosphobutanoate + L-Glutamate (R05085, EC 2.6.1.52). Catalysed by phosphoserine aminotransferase: serC.
* Pyridoxine phosphate <=> Pyridoxal phosphate. Pyridoxine phosphate + Oxygen <=> Hydrogen peroxide + Pyridoxal phosphate (R00278, EC 1.4.3.5). Catalysed by pyridoxamine 5'-phosphate oxidase: pdxH_1 (A4G23_02321), pdxH_2 (A4G23_02342).
* L-4-Hydroxyphenylglycine + L-Arginine + L-Serine <=> Nocardicin G. 5 ATP + 3 L-4-Hydroxyphenylglycine + L-Arginine + L-Serine + H2O <=> 5 AMP + 5 Diphosphate + Nocardicin G + L-4-Hydroxyphenylglycyl-L-arginine (R10880). Catalysed by MbtH protein: A4G23_04377, A4G23_04412, A4G23_05333, A4G23_05519.
* O-Phospho-L-serine <=> N-[(2S)-2-Amino-2-carboxyethyl]-L-glutamate. O-Phospho-L-serine + L-Glutamate <=> N-[(2S)-2-Amino-2-carboxyethyl]-L-glutamate + Orthophosphate (R11705, EC 2.5.1.140). Catalysed by N-(2-amino-2-carboxyethyl)-L-glutamate synthase: sbnA_2 (A4G23_04389).
* L-Lysine <=> Cadaverine. L-Lysine <=> Cadaverine + CO2 (R00462, EC 4.1.1.18). Catalysed by lysine decarboxylase: ddc_1 (A4G23_01834).
* Thiamin monophosphate <=> Thiamine. Thiamin monophosphate + H2O <=> Thiamine + Orthophosphate (R02135, EC 3.1.3.100). Catalysed by ribosome biogenesis GTPase / thiamine phosphate phosphatase: rsgA_1 (A4G23_03829), rsgA_2 (A4G23_04710).
* 2-trans,6-trans-Farnesal <=> Farnesoic acid. 2-trans,6-trans-Farnesal + NAD+ + H2O <=> Farnesoic acid + NADH + H+ (R08146, EC 1.2.1.3). Catalysed by aldehyde dehydrogenase (NAD+): A4G23_00950, yfmT, aldA.
* Urate <=> 5-Hydroxyisourate. Urate + NADH + H+ + Oxygen <=> 5-Hydroxyisourate + NAD+ + H2O (R09514, EC 1.14.13.113). Catalysed by FAD-dependent urate hydroxylase: A4G23_03071.
* 5-Hydroxy-2-oxo-4-ureido-2,5-dihydro-1H-imidazole-5-carboxylate <=> (S)-Allantoin. 5-Hydroxy-2-oxo-4-ureido-2,5-dihydro-1H-imidazole-5-carboxylate <=> (S)-Allantoin + CO2 (R06604, EC 4.1.1.97). Catalysed by 2-oxo-4-hydroxy-4-carboxy-5-ureidoimidazoline decarboxylase: A4G23_03524.
* L-Threonine <=> 2-Oxobutanoate. L-Threonine <=> 2-Oxobutanoate + Ammonia (R00996, EC 4.3.1.19). Catalysed by threonine dehydratase: psdht (A4G23_02311), tdcB (A4G23_03637).
* (Gal)1 (GlcNAc)2 (S)1 <=> (Gal)1 (GlcNAc)1 (S)1. G13074 + H2O <=> G01391 + N-Acetyl-D-glucosamine (R07809, EC 3.2.1.52). Catalysed by hexosaminidase: exo_I_1 (A4G23_01969), exo_I_2 (A4G23_03525).
* (Gal)1 (GlcNAc)2 (S)2 <=> (Gal)1 (GlcNAc)1 (S)1. G13073 + H2O <=> G01391 + N-Acetyl-D-glucosamine 6-sulfate (R07810, EC 3.2.1.52). Catalysed by hexosaminidase: exo_I_1, exo_I_2.
* S-Adenosyl-L-homocysteine <=> S-Ribosyl-L-homocysteine. S-Adenosyl-L-homocysteine + H2O <=> S-Ribosyl-L-homocysteine + Adenine (R00194, EC 3.2.2.9). Catalysed by adenosylhomocysteine nucleosidase: mtnN.
* L-Cystathionine <=> L-Cysteine. L-Cystathionine + H2O <=> L-Cysteine + Ammonia + 2-Oxobutanoate (R01001, EC 4.4.1.1). Catalysed by cystathionine gamma-lyase: metC (A4G23_02776).
* N-Acetyl-D-mannosamine 6-phosphate <=> N-Acetylneuraminate 9-phosphate. N-Acetylneuraminate 9-phosphate + Orthophosphate <=> N-Acetyl-D-mannosamine 6-phosphate + Phosphoenolpyruvate + H2O (R04435, EC 2.5.1.56). Catalysed by N-acetylneuraminate synthase: legI (A4G23_03558).
* Very-long-chain acyl-CoA <=> Very-long-chain alpha-carboxyacyl-CoA. ATP + Very-long-chain acyl-CoA + HCO3- <=> ADP + Orthophosphate + Very-long-chain alpha-carboxyacyl-CoA (R13256, EC 6.4.1.-). Catalysed by acetyl-CoA/propionyl-CoA/long-chain acyl-CoA carboxylase, biotin carboxylase, biotin carboxyl carrier protein: accC; propionyl-CoA/long-chain acyl-CoA carboxylase carboxyl transferase subunit: accD5_2; acyl-CoA carboxylase epsilon subunit: A4G23_03616.
* (2R)-3-Sulfolactate <=> 3-Sulfopyruvate. (2R)-3-Sulfolactate + NAD+ <=> 3-Sulfopyruvate + NADH + H+ (R07136, EC 1.1.1.37). Catalysed by malate dehydrogenase: mdh.
* 3-Oxopropanoate <=> Acetyl-CoA. 3-Oxopropanoate + CoA + NAD+ <=> Acetyl-CoA + CO2 + NADH + H+ (R00705, EC 1.2.1.18, 1.2.1.27). Catalysed by malonate-semialdehyde dehydrogenase (acetylating) / methylmalonate-semialdehyde dehydrogenase: mmsA (A4G23_01783).
* 3-Oxopropanoate <=> Acetyl-CoA. 3-Oxopropanoate + CoA + NADP+ <=> Acetyl-CoA + CO2 + NADPH + H+ (R00706, EC 1.2.1.18). Catalysed by malonate-semialdehyde dehydrogenase (acetylating) / methylmalonate-semialdehyde dehydrogenase: mmsA.
* O-Phospho-L-homoserine <=> L-Threonine. O-Phospho-L-homoserine + H2O <=> L-Threonine + Orthophosphate (R01466, EC 4.2.3.1). Catalysed by threonine synthase: thrC_1 (A4G23_02440), thrC_2 (A4G23_03721), thrC_3 (A4G23_03946).
* 5-Carboxymethyl-2-hydroxymuconate <=> 5-Carboxy-2-oxohept-3-enedioate (R04379, EC 5.3.3.10). Catalysed by 5-carboxymethyl-2-hydroxymuconate isomerase: hpcD (A4G23_01389).
* L-Ribulose 5-phosphate <=> D-Xylulose 5-phosphate (R05850, EC 5.1.3.4). Catalysed by L-ribulose-5-phosphate 4-epimerase: araD (A4G23_00450).
* (GalNAc)2 (GlcA)1 (S)1 <=> DWA-2. G13043 + H2O <=> DWA-2 + N-Acetylgalactosamine (R07824, EC 3.2.1.35). Catalysed by hyaluronoglucosaminidase: nagJ (A4G23_01727).
* Acetoacetate <=> (R)-3-Hydroxybutanoate. (R)-3-Hydroxybutanoate + NAD+ <=> Acetoacetate + NADH + H+ (R01361, EC 1.1.1.30). Catalysed by 3-hydroxybutyrate dehydrogenase: bdhA (A4G23_05381).
* dTDP-3-methyl-4-oxo-2,6-dideoxy-D-glucose <=> dTDP-3-methyl-4-oxo-2,6-dideoxy-L-allose (R08934, EC 5.1.3.-). Catalysed by 5-epimerase: rmlC, gerF.
* dTDP-4-oxo-2,6-dideoxy-D-allose <=> dTDP-4-oxo-2,6-dideoxy-L-mannose (R06433, EC 5.1.3.-). Catalysed by 5-epimerase: rmlC, gerF.
* L-Serine <=> Pyruvate. L-Serine <=> Pyruvate + Ammonia (R00220, EC 4.3.1.17, 4.3.1.19). Catalysed by L-serine dehydratase: sdaA (A4G23_04038); threonine dehydratase: psdht, tdcB.
* 3-Aminopropanal <=> beta-Alanine. 3-Aminopropanal + NAD+ + H2O <=> beta-Alanine + NADH + H+ (R00904, EC 1.2.1.3). Catalysed by aldehyde dehydrogenase (NAD+): A4G23_00950, yfmT, aldA.
* 8-Amino-7-(carboxyamino)nonanoate <=> Dethiobiotin. 8-Amino-7-(carboxyamino)nonanoate + ATP <=> Dethiobiotin + ADP + Orthophosphate (R12934, EC 6.3.3.3). Catalysed by dethiobiotin synthetase: bioD.
* UDP-N-acetyl-alpha-D-glucosamine <=> UDP-N-acetyl-2-amino-2-deoxy-D-glucuronate. UDP-N-acetyl-alpha-D-glucosamine + 2 NAD+ + H2O <=> UDP-N-acetyl-2-amino-2-deoxy-D-glucuronate + 2 NADH + 2 H+ (R00421, EC 1.1.1.136). Catalysed by UDP-N-acetyl-D-glucosamine dehydrogenase: wbpA_2 (A4G23_03446).
* UDP-2-acetamido-3-amino-2,3-dideoxy-alpha-D-glucuronate <=> UDP-2,3-diacetamido-2,3-dideoxy-alpha-D-glucuronate. Acetyl-CoA + UDP-2-acetamido-3-amino-2,3-dideoxy-alpha-D-glucuronate <=> CoA + UDP-2,3-diacetamido-2,3-dideoxy-alpha-D-glucuronate (R10100, EC 2.3.1.201). Catalysed by UDP-2-acetamido-3-amino-2,3-dideoxy-glucuronate N-acetyltransferase: wbpD (A4G23_01665).
* Decaprenol phosphate + UDP-N-acetyl-D-glucosamine <=> GlcNAc-pyrophosphoryldecaprenol. UDP-N-acetyl-D-glucosamine + Decaprenol phosphate <=> UMP + GlcNAc-pyrophosphoryldecaprenol (R12075, EC 2.7.8.35). Catalysed by UDP-GlcNAc:undecaprenyl-phosphate/decaprenyl-phosphate GlcNAc-1-phosphate transferase: wecA (A4G23_03957).
* 1D-myo-Inositol 3-phosphate <=> myo-Inositol. 1D-myo-Inositol 3-phosphate + H2O <=> myo-Inositol + Orthophosphate (R01187, EC 3.1.3.25). Catalysed by myo-inositol-1(or 4)-monophosphatase: suhB_1 (A4G23_04352).
* N4-Acetylaminobutanal <=> 4-Acetamidobutanoate. N4-Acetylaminobutanal + NAD+ + H2O <=> 4-Acetamidobutanoate + NADH + H+ (R05050, EC 1.2.1.3). Catalysed by aldehyde dehydrogenase (NAD+): A4G23_00950, yfmT, aldA.
* L-Tyrosine <=> 3,4-Dihydroxy-L-phenylalanine. L-Tyrosine + Oxygen <=> 3,4-Dihydroxy-L-phenylalanine + H2O (R00731, EC 1.14.18.1). Catalysed by tyrosinase: melC2 (A4G23_03056).
* 2-Oxo-2,3-dihydrofuran-5-acetate <=> 3-Oxoadipate. 2-Oxo-2,3-dihydrofuran-5-acetate + H2O <=> 3-Oxoadipate (R02991, EC 3.1.1.24). Catalysed by 3-oxoadipate enol-lactonase: aiiM (A4G23_03048), A4G23_05520; 3-oxoadipate enol-lactonase / 4-carboxymuconolactone decarboxylase: catD_3 (A4G23_04871).
* 1-Acyl-sn-glycerol 3-phosphate <=> Phosphatidate. Phosphatidate + CoA <=> 1-Acyl-sn-glycerol 3-phosphate + Acyl-CoA (R02241, EC 2.3.1.51). Catalysed by 1-acyl-sn-glycerol-3-phosphate acyltransferase: plsC_2 (A4G23_00522), plsC_3 (A4G23_00810), plsC_4 (A4G23_00988), plsC_5 (A4G23_01311).
* dTDP-3-oxo-4,6-dideoxy-D-glucose <=> dTDP-3-amino-3,4,6-trideoxy-D-glucose. dTDP-3-oxo-4,6-dideoxy-D-glucose + L-Glutamate <=> dTDP-3-amino-3,4,6-trideoxy-D-glucose + 2-Oxoglutarate (R06426, EC 2.6.1.106). Catalysed by dTDP-3-amino-3,4,6-trideoxy-alpha-D-glucose transaminase: fdtB_1 (A4G23_00481); dTDP-3-amino-2,3,6-trideoxy-4-keto-D-glucose/dTDP-3-amino-3,4,6-trideoxy-alpha-D-glucose/dTDP-2,6-dideoxy-D-kanosamine transaminase: fdtB_3.
* dTDP-3-oxo-2,6-dideoxy-D-glucose <=> dTDP-2,6-dideoxy-D-kanosamine (R08928). Catalysed by dTDP-3-amino-2,3,6-trideoxy-4-keto-D-glucose/dTDP-3-amino-3,4,6-trideoxy-alpha-D-glucose/dTDP-2,6-dideoxy-D-kanosamine transaminase: fdtB_3.
* delta-Carotene <=> alpha-Carotene (R06962, EC 5.5.1.19). Catalysed by lycopene beta-cyclase: A4G23_05079.
* Prephenate <=> 3-(4-Hydroxyphenyl)pyruvate. Prephenate + NAD+ <=> 3-(4-Hydroxyphenyl)pyruvate + CO2 + NADH + H+ (R01728, EC 1.3.1.12). Catalysed by prephenate dehydrogenase: A4G23_00990.
* L-Arogenate <=> L-Phenylalanine. L-Arogenate <=> L-Phenylalanine + H2O + CO2 (R00691, EC 4.2.1.51). Catalysed by prephenate dehydratase: pheA.
* N-Acetyl-D-mannosamine <=> N-Acetylneuraminate. N-Acetylneuraminate + Orthophosphate <=> N-Acetyl-D-mannosamine + Phosphoenolpyruvate + H2O (R01804, EC 2.5.1.56). Catalysed by N-acetylneuraminate synthase: legI.
